One subsystem of TBepi4163 (celawson87/reverseEcology), a genome-scale metabolic model of an organism or community that the file does not name: 18 reactions and 15 genes.
The model file names no subsystems; reactions are grouped by the subsystem or pathway that their identifiers have in BiGG, VMH, KEGG or MetaCyc, so a group may be only a fragment of its pathway.

- (S)-3-Hydroxytetradecanoyl-CoA <=> H2O + (2E)-Tetradecenoyl-CoA in the cytosol. (S)-3-Hydroxytetradecanoyl-CoA hydro-lyase (EC 4.2.1.17, 4.2.1.74), encoded by TBepi4163_CDS_2001 or TBepi4163_CDS_2040 or TBepi4163_CDS_1794 or TBepi4163_CDS_2305 or TBepi4163_CDS_2019 or TBepi4163_CDS_1386 or TBepi4163_CDS_2133 or TBepi4163_CDS_2407.
- Acetyl-CoA + Lauroyl-CoA <=> CoA + 3-Oxotetradecanoyl-CoA in the cytosol. Lauroyl-CoA:acetyl-CoA C-acyltransferase (EC 2.3.1.16), encoded by TBepi4163_CDS_1864 or TBepi4163_CDS_2175 or TBepi4163_CDS_1470 or TBepi4163_CDS_2105 or TBepi4163_CDS_2538.
- NAD + (S)-3-Hydroxytetradecanoyl-CoA <=> NADH + H+ + 3-Oxotetradecanoyl-CoA in the cytosol. (S)-3-Hydroxytetradecanoyl-CoA:NAD+ oxidoreductase (EC 1.1.1.211, 1.1.1.35), encoded by (TBepi4163_CDS_2576 or TBepi4163_CDS_1807) and TBepi4163_CDS_1807.
- NAD + (S)-Hydroxydecanoyl-CoA <=> NADH + H+ + 3-Oxodecanoyl-CoA in the cytosol. (S)-Hydroxydecanoyl-CoA:NAD+ oxidoreductase (EC 1.1.1.211, 1.1.1.35), encoded by (TBepi4163_CDS_2576 or TBepi4163_CDS_1807) and TBepi4163_CDS_1807.
- Acetyl-CoA + Octanoyl-CoA <=> CoA + 3-Oxodecanoyl-CoA in the cytosol. Octanoyl-CoA:acetyl-CoA C-acyltransferase (EC 2.3.1.16), encoded by TBepi4163_CDS_1864 or TBepi4163_CDS_2175 or TBepi4163_CDS_1470 or TBepi4163_CDS_2105 or TBepi4163_CDS_2538.
- (S)-Hydroxydecanoyl-CoA <=> H2O + (2E)-Decenoyl-CoA in the cytosol. (S)-Hydroxydecanoyl-CoA hydro-lyase (EC 4.2.1.17, 4.2.1.74), encoded by TBepi4163_CDS_2001 or TBepi4163_CDS_2040 or TBepi4163_CDS_1794 or TBepi4163_CDS_2305 or TBepi4163_CDS_2019 or TBepi4163_CDS_1386 or TBepi4163_CDS_2133 or TBepi4163_CDS_2407.
- (S)-3-Hydroxydodecanoyl-CoA <=> H2O + (2E)-Dodecenoyl-CoA in the cytosol. (S)-3-Hydroxydodecanoyl-CoA hydro-lyase (EC 4.2.1.17, 4.2.1.74), encoded by TBepi4163_CDS_2001 or TBepi4163_CDS_2040 or TBepi4163_CDS_1794 or TBepi4163_CDS_2305 or TBepi4163_CDS_2019 or TBepi4163_CDS_1386 or TBepi4163_CDS_2133 or TBepi4163_CDS_2407.
- Acetyl-CoA + Hexanoyl-CoA <=> CoA + 3-Oxooctanoyl-CoA in the cytosol. Hexanoyl-CoA:acetyl-CoA C-acyltransferase (EC 2.3.1.16), encoded by TBepi4163_CDS_1864 or TBepi4163_CDS_2175 or TBepi4163_CDS_1470 or TBepi4163_CDS_2105 or TBepi4163_CDS_2538.
- NAD + (S)-Hydroxyoctanoyl-CoA <=> NADH + H+ + 3-Oxooctanoyl-CoA in the cytosol. (S)-Hydroxyoctanoyl-CoA:NAD+ oxidoreductase (EC 1.1.1.211, 1.1.1.35), encoded by (TBepi4163_CDS_2576 or TBepi4163_CDS_1807) and TBepi4163_CDS_1807.
- NAD + (S)-3-Hydroxyhexadecanoyl-CoA <=> NADH + H+ + 3-Oxopalmitoyl-CoA in the cytosol. (S)-3-Hydroxyhexadecanoyl-CoA:NAD+ oxidoreductase (EC 1.1.1.211, 1.1.1.35), encoded by (TBepi4163_CDS_2576 or TBepi4163_CDS_1807) and TBepi4163_CDS_1807.
- Acetyl-CoA + Myristoyl-CoA <=> CoA + 3-Oxopalmitoyl-CoA in the cytosol. myristoyl-CoA:acetylCoA C-myristoyltransferase (EC 2.3.1.155, 2.3.1.16), encoded by TBepi4163_CDS_1864 or TBepi4163_CDS_2175 or TBepi4163_CDS_1470 or TBepi4163_CDS_2105 or TBepi4163_CDS_2538.
- NAD + (S)-3-Hydroxydodecanoyl-CoA <=> NADH + H+ + 3-Oxododecanoyl-CoA in the cytosol. (S)-3-Hydroxydodecanoyl-CoA:NAD+ oxidoreductase (EC 1.1.1.211, 1.1.1.35), encoded by (TBepi4163_CDS_2576 or TBepi4163_CDS_1807) and TBepi4163_CDS_1807.
- Acetyl-CoA + Decanoyl-CoA <=> CoA + 3-Oxododecanoyl-CoA in the cytosol. Decanoyl-CoA:acetyl-CoA C-acyltransferase (EC 2.3.1.16), encoded by TBepi4163_CDS_1864 or TBepi4163_CDS_2175 or TBepi4163_CDS_1470 or TBepi4163_CDS_2105 or TBepi4163_CDS_2538.
- (S)-Hydroxyhexanoyl-CoA <=> H2O + (2E)-Hexenoyl-CoA in the cytosol. (S)-Hydroxyhexanoyl-CoA hydro-lyase (EC 4.2.1.-, 4.2.1.17, 4.2.1.74), encoded by TBepi4163_CDS_2001 or TBepi4163_CDS_2040 or TBepi4163_CDS_1794 or TBepi4163_CDS_2305 or TBepi4163_CDS_2019 or TBepi4163_CDS_1386 or TBepi4163_CDS_2133 or TBepi4163_CDS_2407.
- Acetyl-CoA + Butyryl-CoA <=> CoA + 3-Oxohexanoyl-CoA in the cytosol. Acetyl-CoA:acetyl-CoA C-acetyltransferase (EC 2.3.1.16, 2.3.1.9), encoded by (TBepi4163_CDS_1864 or TBepi4163_CDS_2175 or TBepi4163_CDS_1470 or TBepi4163_CDS_2105 or TBepi4163_CDS_2538) or (TBepi4163_CDS_1864 or TBepi4163_CDS_2175 or TBepi4163_CDS_1470 or TBepi4163_CDS_2105 or TBepi4163_CDS_2538).
- NAD + (S)-Hydroxyhexanoyl-CoA <=> NADH + H+ + 3-Oxohexanoyl-CoA in the cytosol. (S)-Hydroxyhexanoyl-CoA:NAD+ oxidoreductase (EC 1.1.1.211, 1.1.1.35), encoded by (TBepi4163_CDS_2576 or TBepi4163_CDS_1807) and TBepi4163_CDS_1807.
- (S)-3-Hydroxyhexadecanoyl-CoA <=> H2O + (2E)-Hexadecenoyl-CoA in the cytosol. (S)-3-Hydroxyhexadecanoyl-CoA hydro-lyase (EC 4.2.1.17, 4.2.1.74), encoded by TBepi4163_CDS_2001 or TBepi4163_CDS_2040 or TBepi4163_CDS_1794 or TBepi4163_CDS_2305 or TBepi4163_CDS_2019 or TBepi4163_CDS_1386 or TBepi4163_CDS_2133 or TBepi4163_CDS_2407.
- (S)-Hydroxyoctanoyl-CoA <=> H2O + (2E)-Octenoyl-CoA in the cytosol. (S)-Hydroxyoctanoyl-CoA hydro-lyase (EC 4.2.1.17, 4.2.1.74), encoded by TBepi4163_CDS_2001 or TBepi4163_CDS_2040 or TBepi4163_CDS_1794 or TBepi4163_CDS_2305 or TBepi4163_CDS_2019 or TBepi4163_CDS_1386 or TBepi4163_CDS_2133 or TBepi4163_CDS_2407.

Subsystem: Fatty acid elongation